lane122s000606_bin.2.s (franciscozorrilla/soil_auxo): Butanoate metabolism
Organism: an organism or community that the file does not name
8 reactions and 5 genes.
The model file names no subsystems; reactions are grouped by the subsystem or pathway that their identifiers have in BiGG, VMH, KEGG or MetaCyc, so a group may be only a fragment of its pathway.

1. Alcohol dehydrogenase (butanol) NADP depnedent, EC 1.1.1.-, 1.1.1.1, 1.1.1.188, 1.1.1.2, 1.1.1.21
   Butanol + NADP+ -> Butanal + H+ + NADPH  (cytosol)
   KEGG R03545; MetaNetX MNXR95729

2. Butyryl-coA reductase (NADH), EC 1.2.1.10, 1.2.1.57, 1.2.1.87
   Butanoyl-CoA + H+ + NADH -> Butanal + CoA + NAD+  (cytosol)
   Genes: NODE_20_length_11451_cov_1_876033_2
   Rhea 22968, 22969; KEGG R01172; MetaNetX MNXR96320

3. Butyrate kinase, EC 2.7.2.7
   ATP + Butyrate (n-C4:0) <-> ADP + Butanoyl phosphate  (cytosol)
   MetaNetX MNXR96349

4. Phosphate butyryltransferase, EC 2.3.1.19
   Butanoyl-CoA + Phosphate <-> Butanoyl phosphate + CoA  (cytosol)
   Genes: NODE_114_length_6489_cov_1_363537_1
   Rhea 20892, 20893; KEGG R01174; MetaNetX MNXR102390

5. HCO3 equilibration reaction, EC 4.2.1.1
   CO2 + H2O <-> H+ + Bicarbonate  (cytosol)
   Genes: NODE_229_length_4669_cov_1_772648_2 or NODE_263_length_4311_cov_1_104865_5 (can also be spontaneous)
   Rhea 10748, 10749; KEGG R00132, R10092; MetaNetX MNXR100482

6. Acetoin dehydrogenase, EC 1.1.1.303
   R Acetoin + NAD+ -> Diacetyl + H+ + NADH  (cytosol)
   Genes: NODE_1281_length_949_cov_1_814220_1
   Rhea 22900, 22901; KEGG R02855; MetaNetX MNXR95419

7. ACTD_1
   Diacetyl + NADH + H+ -> R Acetoin + NAD+  (cytosol)

8. Acetoin dehydrogenase
   R Acetoin + NADP+ -> Diacetyl + H+ + NADPH  (cytosol)
   Genes: NODE_1281_length_949_cov_1_814220_1
   KEGG R02856; MetaNetX MNXR95421